A KEGG organism pathway
Organism: Amycolatopsis sp. FBCC-B4732 (Prokaryotes > Bacteria > Actinomycetota > Amycolatopsis)
Derived from the reference map by orthology, which does not show that the pathway is active here.
Only part of this genome's gene assignments is listed here.

Reactions
Chorismate <=> Isochorismate (R01717, EC 5.4.4.2). Catalysed by isochorismate synthase: MUY14_41740.

Name of this pathway: Biosynthesis of siderophore group nonribosomal peptides - Amycolatopsis sp. FBCC-B4732
KEGG pathway aprt01053
Class: Metabolism > Metabolism of terpenoids and polyketides
